A KEGG organism pathway
Organism: Pseudoalteromonas sp. PS1M3 (Prokaryotes > Bacteria > other Gammaproteobacteria > Pseudoalteromonas)
Projected from a reference pathway through KEGG orthologs, so not all of it need apply to this organism.
Only part of this genome's gene assignments is listed here.

Reaction sequence 1 (genes listed for only part of it)
(1) L-Tyrosine <=> 3-(4-Hydroxyphenyl)pyruvate. L-Tyrosine + 2-Oxoglutarate <=> 3-(4-Hydroxyphenyl)pyruvate + L-Glutamate (R00734, EC 2.6.1.1, 2.6.1.9). Catalysed by aspartate aminotransferase: aspC (PS1M3_22190); histidinol-phosphate aminotransferase: hisC (PS1M3_38140).
(2) 3-(4-Hydroxyphenyl)pyruvate => Homogentisate. Reaction R02521.
(3) Homogentisate => 4-Maleylacetoacetate. Homogentisate + Oxygen <=> 4-Maleylacetoacetate (R02519, EC 1.13.11.5). Catalysed by homogentisate 1,2-dioxygenase: PS1M3_36670.
(4) 4-Maleylacetoacetate <=> 4-Fumarylacetoacetate (R03181, EC 5.2.1.2). Catalysed by maleylacetoacetate isomerase: PS1M3_36660.
(5) 4-Fumarylacetoacetate => Acetoacetate + Fumarate. Acetoacetate + Fumarate <=> 4-Fumarylacetoacetate + H2O (R01364, EC 3.7.1.2). Catalysed by fumarylacetoacetase: fahA (PS1M3_08150).

Name of this pathway: Tyrosine metabolism - Pseudoalteromonas sp. PS1M3
KEGG pathway psps00350
Class: Metabolism > Amino acid metabolism
